1261064.4 (emmamglass/bacterialvaginosis_interactions): Chloroalkane and chloroalkene degradation
Organism: Gardnerella vaginalis JCP8066
3 reactions and 3 genes.
The model file names no subsystems; reactions are grouped by the subsystem or pathway that their identifiers have in BiGG, VMH, KEGG or MetaCyc, so a group may be only a fragment of its pathway.
The model names genes by KEGG entries, such as gvh:HMPREF9231_0240. These are probably homologs, not this organism's own genes.

1. cis-3-Chloro-2-propene-1-ol:NAD+ oxidoreductase (rxn14089_c), EC 1.1.1.1
   cis-3-Chloro-2-propene-1-ol + NAD <-> cis-3-Chloroallyl aldehyde + NADH + H+  (cytosol)
   Genes: gvh:HMPREF9231_0240 or gvg:HMPREF0421_20841

2. Reduced Ferredoxin:Acetylene Oxidoreductase (Atp-Hydrolysing) (rxn06926_c), EC 1.18.6.1
   Ethyne + H2O + ATP + H+ + Reducedferredoxin <-> Ethylene + ADP + Phosphate + Oxidizedferredoxin  (cytosol)
   Genes: mmob:F6R98_04795

3. rxn04782 (rxn04782_c), EC 4.1.1.-
   H+ + 3-Oxopropanoate <-> CO2 + Acetaldehyde  (cytosol)

Genes: gvh:HMPREF9231_0240, gvg:HMPREF0421_20841, mmob:F6R98_04795